Germicidin Biosynthesis in Streptomyces coelicolor A3(2)
Subsystem of sco_target_model_sco (kaist-sbml/gem), a genome-scale metabolic model of Streptomyces coelicolor A3(2). It holds 4 reactions and 2 genes.

reaction | equation | compartment | EC | gene rule | PMID
GERMA: germicidine synthase (germicidin A) | (2S)-ethylmalonyl-CoA + H+ + 3-Oxoisohexanoyl-[acyl-carrier protein] -> Coenzyme A + germicidin A + CO2 + acyl carrier protein | cytoplasm | - | SCO7221 or SCO1206 | -
GERMB: germicidine synthase (germicidin B) | H+ + (S)-Methylmalonyl-CoA + 3-Oxoante-isoheptanoyl-[acyl-carrier protein] -> Coenzyme A + CO2 + germicidin B + acyl carrier protein | cytoplasm | - | SCO7221 or SCO1206 | -
GERMC: germicidine synthase (germicidin C) | 3-Oxoante-isoheptanoyl-[acyl-carrier protein] + (2S)-ethylmalonyl-CoA + H+ -> Coenzyme A + germicidin C + CO2 + acyl carrier protein | cytoplasm | - | SCO7221 or SCO1206 | -
GERMD: germicidine synthase (germicidin D) | (S)-Methylmalonyl-CoA + H+ + 3-Oxoisohexanoyl-[acyl-carrier protein] -> Coenzyme A + CO2 + acyl carrier protein + germicidin D | cytoplasm | - | SCO7221 or SCO1206 | -

Genes: SCO7221, SCO1206